iOcol (maureencarey/paradigm): Energy Metabolism
Organism: an organism or community that the file does not name
5 reactions.
The model file names no subsystems; reactions are grouped by the subsystem or pathway that their identifiers have in BiGG, VMH, KEGG or MetaCyc, so a group may be only a fragment of its pathway.

1. ATP synthase (10 protons for three ATP)
   3 ADP [cytoplasm] + 10 H+ [extracellular] + 3 Phosphate [cytoplasm] => 3 ATP [cytoplasm] + 3 H2O [cytoplasm] + 7 H+ [cytoplasm]

2. Ferredoxin NADH linked hydrogenase
   Ferredoxin (reduced form 4:2) + 3 H+ + NADH => Ferredoxin (oxidized form 4:2) + 2 Hydrogen + NAD+  (cytoplasm)

3. Official Name Ferredoxin hydrogenase
   Ferredoxin (reduced form 4:2) + 2 H+ => Ferredoxin (oxidized form 4:2) + Hydrogen  (cytoplasm)

4. NADH dehydrogenase
   3 H+ [cytoplasm] + NADH [cytoplasm] + Ubiquinone [cytoplasm] => 2 H+ [extracellular] + NAD+ [cytoplasm] + Ubiquinol [cytoplasm]

5. Quinon:iron(III) oxidoreductase
   2 Iron (Fe3+) [extracellular] + Ubiquinol [cytoplasm] => 2 Fe2+ [extracellular] + 2 H+ [extracellular] + Ubiquinone [cytoplasm]